One subsystem of 55583.0 (lanl/friendlyNets), a genome-scale metabolic model of Dehalobacter restrictus: 13 reactions and 12 genes.
The model file names no subsystems; reactions are grouped by the subsystem or pathway that their identifiers have in BiGG, VMH, KEGG or MetaCyc, so a group may be only a fragment of its pathway.

1. Nicotinamide ribonucleotide phosphohydrolase, EC 3.1.3.5
   Nicotinamide ribonucleotide + H2O => N-Ribosylnicotinamide + Phosphate  (cytosol)
   Genes: WP_026071894.1 or WP_019226267.1 or WP_158208289.1 or WP_243140750.1

2. N-Ribosylnicotinamide:orthophosphate ribosyltransferase, EC 2.4.2.1
   Phosphate + N-Ribosylnicotinamide <=> Nicotinamide + H+ + Ribose 1-phosphate  (cytosol)
   Genes: WP_025205493.1 or WP_025205493.1

3. Nicotinate D-ribonucleoside:orthophosphate ribosyltransferase, EC 2.4.2.1
   Phosphate + Nicotinate D-ribonucleoside <=> Niacin + H+ + Ribose 1-phosphate  (cytosol)
   Genes: WP_025205493.1

4. Nicotinate D-ribonucleotide:diphosphate phosphoribosyltransferase, EC 2.4.2.11
   PRPP + Niacin => PPi + Nicotinate ribonucleotide  (cytosol)

5. Nicotinate D-ribonucleotide phosphohydrolase, EC 3.1.3.5
   Nicotinate ribonucleotide + H2O => Nicotinate D-ribonucleoside + Phosphate  (cytosol)
   Genes: WP_026071894.1 or WP_019226267.1 or WP_158208289.1 or WP_243140750.1

6. Nicotinamide-D-ribonucleotide amidohydrolase, EC 3.5.1.42
   H2O + Nicotinamide ribonucleotide <=> NH3 + Nicotinate ribonucleotide  (cytosol)
   Genes: WP_019226693.1

7. ATP:nicotinamide-nucleotide adenylyltransferase, EC 2.7.7.1, 2.7.7.18
   ATP + Nicotinate ribonucleotide <=> Deamido-NAD + PPi  (cytosol)
   Genes: WP_019226559.1

8. deamido-NAD+:ammonia ligase (AMP-forming), EC 6.3.1.5, 6.3.5.1
   ATP + NH3 + Deamido-NAD => NAD + PPi + AMP + 2 H+  (cytosol)
   Genes: WP_019226815.1

9. ATP:nicotinamide-nucleotide adenylyltransferase, EC 2.7.7.1, 2.7.7.18
   ATP + Nicotinamide ribonucleotide => NAD + PPi  (cytosol)
   Genes: WP_019226559.1

10. ATP:NAD+ 2'-phosphotransferase, EC 2.7.1.23
   ATP + NAD => NADP + ADP + H+  (cytosol)
   Genes: WP_019225578.1

11. L-aspartate:oxygen oxidoreductase, EC 1.4.3.16
   O2 + L-Aspartate => H2O2 + H+ + Iminoaspartate  (cytosol)
   Genes: WP_019224805.1

12. glycerone phosphate:iminosuccinate alkyltransferase (cyclizing), EC 2.5.1.72
   Glycerone-phosphate + Iminoaspartate => Quinolinate + 2 H2O + Phosphate  (cytosol)
   Genes: WP_025204993.1

13. Nicotinate-nucleotide:pyrophosphate phosphoribosyltransferase (carboxylating), EC 2.4.2.19
   H+ + PRPP + Quinolinate => CO2 + PPi + Nicotinate ribonucleotide  (cytosol)
   Genes: WP_019224804.1

Subsystem: Nicotinate and nicotinamide metabolism